Lactobacillus salivarius str. Ren (Tjmoutinho/Lactobacillus): Phenylalanine metabolism
Organism: Ligilactobacillus salivarius str. Ren
4 reactions and 4 genes.
The model file names no subsystems; reactions are grouped by the subsystem or pathway that their identifiers have in BiGG, VMH, KEGG or MetaCyc, so a group may be only a fragment of its pathway.

1. 2-phenylacetamide amidohydrolase, EC 3.5.1.4
   H2O + H+ + 2-Phenylacetamide <=> NH3 + PACT  (cytosol)
   Genes: 1194971_._3_._peg_._1795

2. acetaldehyde:NAD+ oxidoreductase (CoA-acetylating), EC 1.2.1.10
   NAD + CoA + Acetaldehyde <=> NADH + Acetyl-CoA + H+  (cytosol)
   Genes: 1194971_._3_._peg_._1785

3. (S)-3-hydroxyacyl-CoA:NAD+ oxidoreductase, EC 1.1.1.157, 1.1.1.35
   NAD + 4 H+ + (3S)-3-Hydroxyadipyl-CoA <=> NADH + 3-Oxoadipyl-CoA  (cytosol)
   Genes: 1194971_._3_._peg_._144 or 1194971_._3_._peg_._144

4. L-Phenylalanine:2-oxoglutarate aminotransferase, EC 2.6.1.1, 2.6.1.5, 2.6.1.57
   2-Oxoglutarate + L-Phenylalanine <=> L-Glutamate + Phenylpyruvate  (cytosol)
   Genes: 1194971_._3_._peg_._777